EMBL GEMs Planomonospora sphaerica JCM 9374: Glycerophospholipid metabolism
Organism: Planomonospora sphaerica JCM 9374
86 reactions and 22 genes.
The model file names no subsystems; reactions are grouped by the subsystem or pathway that their identifiers have in BiGG, VMH, KEGG or MetaCyc, so a group may be only a fragment of its pathway.

1. Acyl-(acyl carrier protein):phosphate acyltransferase (C12:0)
   Dodecanoyl-ACP (n-C12:0ACP) + H+ + Phosphate => Acyl carrier protein + Dodecanoly-phosphate (n-C12:0)  (cytosol)
   Genes: WP_084008873.1

2. Acyl-phosphate:glycerol-3-phosphate acyltransferase (C12:0)
   Dodecanoly-phosphate (n-C12:0) + Glycerol 3-phosphate => 1-dodecanoyl-sn-glycerol 3-phosphate + H+ + Phosphate  (cytosol)
   Genes: WP_068895584.1

3. 1-tetradecanoyl-sn-glycerol 3-phosphate O-acyltransferase (n-C12:0), EC 2.3.1.51
   1-dodecanoyl-sn-glycerol 3-phosphate + Dodecanoyl-ACP (n-C12:0ACP) => Acyl carrier protein + 1,2-didodecanoyl-sn-glycerol 3-phosphate  (cytosol)
   Genes: WP_068898377.1

4. CDP-diacylglycerol synthetase (n-C12:0), EC 2.7.7.41
   CTP + H+ + 1,2-didodecanoyl-sn-glycerol 3-phosphate => CDP-1,2-didodecanoylglycerol + Diphosphate  (cytosol)
   Genes: WP_068897116.1

5. Phosphatidylserine syntase (n-C12:0), EC 2.7.8.8
   CDP-1,2-didodecanoylglycerol + L-Serine => CMP + H+ + Phosphatidylserine (didodecanoyl, n-C12:0)  (cytosol)

6. Phosphatidylserine decarboxylase (n-C12:0), EC 4.1.1.65
   H+ + Phosphatidylserine (didodecanoyl, n-C12:0) => CO2 + Phosphatidylethanolamine (didodecanoyl, n-C12:0)  (cytosol)
   Genes: WP_068899004.1

7. Acylphosphatase (C12:0)
   Dodecanoly-phosphate (n-C12:0) + H2O => Dodecanoate (n-C12:0) + 2 H+ + Phosphate  (cytosol)
   Genes: WP_068897567.1

8. Acyl-(acyl carrier protein):phosphate acyltransferase (C14:0)
   H+ + Myristoyl-ACP (n-C14:0ACP) + Phosphate => Acyl carrier protein + Tetradecanoyl-phosphate (n-C14:0)  (cytosol)
   Genes: WP_084008873.1

9. Acyl-phosphate:glycerol-3-phosphate acyltransferase (C14:0)
   Glycerol 3-phosphate + Tetradecanoyl-phosphate (n-C14:0) => 1-tetradecanoyl-sn-glycerol 3-phosphate + H+ + Phosphate  (cytosol)
   Genes: WP_068895584.1

10. 1-tetradecanoyl-sn-glycerol 3-phosphate O-acyltransferase (n-C14:0), EC 2.3.1.51
   1-tetradecanoyl-sn-glycerol 3-phosphate + Myristoyl-ACP (n-C14:0ACP) => Acyl carrier protein + 1,2-ditetradecanoyl-sn-glycerol 3-phosphate  (cytosol)
   Genes: WP_068898377.1

11. CDP-diacylglycerol synthetase (n-C14:0), EC 2.7.7.41
   CTP + H+ + 1,2-ditetradecanoyl-sn-glycerol 3-phosphate => CDP-1,2-ditetradecanoylglycerol + Diphosphate  (cytosol)
   Genes: WP_068897116.1

12. Phosphatidylserine syntase (n-C14:0)
   CDP-1,2-ditetradecanoylglycerol + L-Serine => CMP + H+ + Phosphatidylserine (ditetradecanoyl, n-C14:0)  (cytosol)

13. Phosphatidylserine decarboxylase (n-C14:0)
   H+ + Phosphatidylserine (ditetradecanoyl, n-C14:0) => CO2 + Phosphatidylethanolamine (ditetradecanoyl, n-C14:0)  (cytosol)
   Genes: WP_068899004.1

14. Acylphosphatase (C14:0)
   H2O + Tetradecanoyl-phosphate (n-C14:0) => 2 H+ + Phosphate + Tetradecanoate (n-C14:0)  (cytosol)
   Genes: WP_068897567.1

15. Acyl-(acyl carrier protein):phosphate acyltransferase (C14:1)
   H+ + Phosphate + Cis-tetradec-7-enoyl-[acyl-carrier protein] (n-C14:1) => Acyl carrier protein + Tetradecanoyl-phosphate (n-C14:1)  (cytosol)
   Genes: WP_084008873.1

16. Acyl-phosphate:glycerol-3-phosphate acyltransferase (C14:1)
   Glycerol 3-phosphate + Tetradecanoyl-phosphate (n-C14:1) => 1-tetradec-7-enoyl-sn-glycerol 3-phosphate + H+ + Phosphate  (cytosol)
   Genes: WP_068895584.1

17. 1-tetradec-7-enoyl-sn-glycerol 3-phosphate O-acyltransferase (n-C14:1), EC 2.3.1.51
   1-tetradec-7-enoyl-sn-glycerol 3-phosphate + Cis-tetradec-7-enoyl-[acyl-carrier protein] (n-C14:1) => Acyl carrier protein + 1,2-ditetradec-7-enoyl-sn-glycerol 3-phosphate  (cytosol)
   Genes: WP_068898377.1

18. Acylphosphatase (C14:1)
   H2O + Tetradecanoyl-phosphate (n-C14:1) => 2 H+ + Phosphate + Tetradecenoate (n-C14:1)  (cytosol)
   Genes: WP_068897567.1

19. 2-acyl-glycerophospho-ethanolamine acyltransferase (n-C14:1)
   2-Acyl-sn-glycero-3-phosphoethanolamine (n-C14:1) + ATP + Tetradecenoate (n-C14:1) => AMP + Phosphatidylethanolamine (ditetradec-7-enoyl, n-C14:1) + Diphosphate  (cytosol)
   Genes: WP_068900219.1

20. Acyl-(acyl carrier protein):phosphate acyltransferase (C16:0)
   H+ + Palmitoyl-ACP (n-C16:0ACP) + Phosphate => Acyl carrier protein + Hexadecanoyl-phosphate (n-C16:0)  (cytosol)
   Genes: WP_084008873.1

21. Acyl-phosphate:glycerol-3-phosphate acyltransferase (C16:0)
   Glycerol 3-phosphate + Hexadecanoyl-phosphate (n-C16:0) => 1-hexadecanoyl-sn-glycerol 3-phosphate + H+ + Phosphate  (cytosol)
   Genes: WP_068895584.1

22. 1-hexadecanoyl-sn-glycerol 3-phosphate O-acyltransferase (n-C16:0), EC 2.3.1.51
   1-hexadecanoyl-sn-glycerol 3-phosphate + Palmitoyl-ACP (n-C16:0ACP) => Acyl carrier protein + 1,2-dihexadecanoyl-sn-glycerol 3-phosphate  (cytosol)
   Genes: WP_068894242.1 or WP_068897803.1 or WP_068898377.1

23. CDP-diacylglycerol synthetase (n-C16:0), EC 2.7.7.41
   CTP + H+ + 1,2-dihexadecanoyl-sn-glycerol 3-phosphate => CDP-1,2-dihexadecanoylglycerol + Diphosphate  (cytosol)
   Genes: WP_068895110.1 or WP_068897116.1

24. CDPPT160
   CDP-1,2-dihexadecanoylglycerol + Myo-Inositol => CMP + H+ + Phosphatidyl 1D myo inositol  (cytosol)
   Genes: WP_068896099.1

25. Phosphatidylglycerol synthase (n-C16:0), EC 2.7.8.5
   CDP-1,2-dihexadecanoylglycerol + Glycerol 3-phosphate => CMP + H+ + Phosphatidylglycerophosphate (dihexadecanoyl, n-C16:0)  (cytosol)
   Genes: WP_068896960.1 or WP_068900667.1

26. Phosphatidylserine syntase (n-C16:0), EC 2.7.8.8
   CDP-1,2-dihexadecanoylglycerol + L-Serine => CMP + H+ + Phosphatidylserine (dihexadecanoyl, n-C16:0)  (cytosol)

27. Phosphatidylserine decarboxylase (n-C16:0), EC 4.1.1.65
   H+ + Phosphatidylserine (dihexadecanoyl, n-C16:0) => CO2 + Phosphatidylethanolamine (dihexadecanoyl, n-C16:0)  (cytosol)
   Genes: WP_068899004.1

28. Acylphosphatase (C16:0)
   H2O + Hexadecanoyl-phosphate (n-C16:0) => 2 H+ + Hexadecanoate (n-C16:0) + Phosphate  (cytosol)
   Genes: WP_068897567.1

29. 2-acyl-glycerophospho-glycerol acyltransferase (n-C16:0)
   2-Acyl-sn-glycero-3-phosphoglycerol (n-C16:0) + ATP + Hexadecanoate (n-C16:0) => AMP + Phosphatidylglycerol (dihexadecanoyl, n-C16:0) + Diphosphate  (cytosol)
   Genes: WP_068900219.1

30. Acyl-(acyl carrier protein):phosphate acyltransferase (C16:1)
   H+ + Cis-hexadec-9-enoyl-[acyl-carrier protein] (n-C16:1) + Phosphate => Acyl carrier protein + Hexadecanoyl-phosphate (n-C16:1)  (cytosol)
   Genes: WP_084008873.1

31. Acyl-phosphate:glycerol-3-phosphate acyltransferase (C16:1)
   Glycerol 3-phosphate + Hexadecanoyl-phosphate (n-C16:1) => 1-hexadec-9-enoyl-sn-glycerol 3-phosphate + H+ + Phosphate  (cytosol)
   Genes: WP_068895584.1

32. 1-hexadec-7-enoyl-sn-glycerol 3-phosphate O-acyltransferase (n-C16:1), EC 2.3.1.51
   1-hexadec-9-enoyl-sn-glycerol 3-phosphate + Cis-hexadec-9-enoyl-[acyl-carrier protein] (n-C16:1) => Acyl carrier protein + 1,2-dihexadec-9-enoyl-sn-glycerol 3-phosphate  (cytosol)
   Genes: WP_068897803.1 or WP_068898377.1

33. CDP-diacylglycerol synthetase (n-C16:1), EC 2.7.7.41
   CTP + H+ + 1,2-dihexadec-9-enoyl-sn-glycerol 3-phosphate => CDP-1,2-dihexadec-9-enoylglycerol + Diphosphate  (cytosol)
   Genes: WP_068897116.1

34. Phosphatidylserine syntase (n-C16:1), EC 2.7.8.8
   CDP-1,2-dihexadec-9-enoylglycerol + L-Serine => CMP + H+ + Phosphatidylserine (dihexadec-9-enoyl, n-C16:1)  (cytosol)

35. Phosphatidylserine decarboxylase (n-C16:1), EC 4.1.1.65
   H+ + Phosphatidylserine (dihexadec-9-enoyl, n-C16:1) => CO2 + Phosphatidylethanolamine (dihexadec-9enoyl, n-C16:1)  (cytosol)
   Genes: WP_068899004.1

36. Acylphosphatase (C16:1)
   H2O + Hexadecanoyl-phosphate (n-C16:1) => 2 H+ + Hexadecenoate (n-C16:1) + Phosphate  (cytosol)
   Genes: WP_068897567.1

37. Acyl-(acyl carrier protein):phosphate acyltransferase (C18:0)
   H+ + Octadecanoyl-ACP (n-C18:0ACP) + Phosphate => Acyl carrier protein + Octadecanoyl-phosphate (n-C18:0)  (cytosol)
   Genes: WP_084008873.1

38. Acyl-phosphate:glycerol-3-phosphate acyltransferase (C18:0)
   Glycerol 3-phosphate + Octadecanoyl-phosphate (n-C18:0) => 1-octadecanoyl-sn-glycerol 3-phosphate + H+ + Phosphate  (cytosol)
   Genes: WP_068895584.1

39. 1-octadecanoyl-sn-glycerol 3-phosphate O-acyltransferase (n-C18:0), EC 2.3.1.51
   1-octadecanoyl-sn-glycerol 3-phosphate + Octadecanoyl-ACP (n-C18:0ACP) => Acyl carrier protein + 1,2-dioctadecanoyl-sn-glycerol 3-phosphate  (cytosol)
   Genes: WP_068897803.1 or WP_068898377.1

40. CDP-diacylglycerol synthetase (n-C18:0), EC 2.7.7.41
   CTP + H+ + 1,2-dioctadecanoyl-sn-glycerol 3-phosphate => CDP-1,2-dioctadecanoylglycerol + Diphosphate  (cytosol)
   Genes: WP_068897116.1

41. Phosphatidylserine syntase (n-C18:0), EC 2.7.8.8
   CDP-1,2-dioctadecanoylglycerol + L-Serine => CMP + H+ + Phosphatidylserine (dioctadecanoyl, n-C18:0)  (cytosol)

42. Phosphatidylserine decarboxylase (n-C18:0), EC 4.1.1.65
   H+ + Phosphatidylserine (dioctadecanoyl, n-C18:0) => CO2 + Phosphatidylethanolamine (dioctadecanoyl, n-C18:0)  (cytosol)
   Genes: WP_068899004.1

43. Acylphosphatase (C18:0)
   H2O + Octadecanoyl-phosphate (n-C18:0) => 2 H+ + Octadecanoate (n-C18:0) + Phosphate  (cytosol)
   Genes: WP_068897567.1

44. 2-acyl-glycerophospho-glycerol acyltransferase (n-C18:0)
   2-Acyl-sn-glycero-3-phosphoglycerol (n-C18:0) + ATP + Octadecanoate (n-C18:0) => AMP + Phosphatidylglycerol (dioctadecanoyl, n-C18:0) + Diphosphate  (cytosol)
   Genes: WP_068900219.1

45. Acyl-(acyl carrier protein):phosphate acyltransferase (C18:1)
   H+ + Cis-octadec-11-enoyl-[acyl-carrier protein] (n-C18:1) + Phosphate => Acyl carrier protein + Octadecanoyl-phosphate (n-C18:1)  (cytosol)
   Genes: WP_084008873.1

46. Acyl-phosphate:glycerol-3-phosphate acyltransferase (C18:1)
   Glycerol 3-phosphate + Octadecanoyl-phosphate (n-C18:1) => 1-octadec-11-enoyl-sn-glycerol 3-phosphate + H+ + Phosphate  (cytosol)
   Genes: WP_068895584.1

47. 1-octadec-7-enoyl-sn-glycerol 3-phosphate O-acyltransferase (n-C18:1), EC 2.3.1.51
   1-octadec-11-enoyl-sn-glycerol 3-phosphate + Cis-octadec-11-enoyl-[acyl-carrier protein] (n-C18:1) => Acyl carrier protein + 1,2-dioctadec-11-enoyl-sn-glycerol 3-phosphate  (cytosol)
   Genes: WP_068897803.1 or WP_068898377.1

48. CDP-diacylglycerol synthetase (n-C18:1), EC 2.7.7.41
   CTP + H+ + 1,2-dioctadec-11-enoyl-sn-glycerol 3-phosphate => CDP-1,2-dioctadec-11-enoylglycerol + Diphosphate  (cytosol)
   Genes: WP_068897116.1

49. Phosphatidylserine syntase (n-C18:1), EC 2.7.8.8
   CDP-1,2-dioctadec-11-enoylglycerol + L-Serine => CMP + H+ + Phosphatidylserine (dioctadec-11-enoyl, n-C18:1)  (cytosol)

50. Phosphatidylserine decarboxylase (n-C18:1), EC 4.1.1.65
   H+ + Phosphatidylserine (dioctadec-11-enoyl, n-C18:1) => CO2 + Phosphatidylethanolamine (dioctadec-11-enoyl, n-C18:1)  (cytosol)
   Genes: WP_068899004.1

51. Acylphosphatase (C18:1)
   H2O + Octadecanoyl-phosphate (n-C18:1) => 2 H+ + Octadecenoate (n-C18:1) + Phosphate  (cytosol)
   Genes: WP_068897567.1

52. Diacylglycerol kinase (n-C16:0), EC 2.7.1.107
   1,2-Diacyl-sn-glycerol (dihexadecanoyl, n-C16:0) + ATP => ADP + H+ + 1,2-dihexadecanoyl-sn-glycerol 3-phosphate  (cytosol)
   Genes: WP_068894923.1

53. Glycerophosphodiester phosphodiesterase (Glycerophosphoglycerol), EC 3.1.4.46
   Glycerophosphoglycerol + H2O => Glycerol + Glycerol 3-phosphate + H+  (cytosol)
   Genes: WP_068897977.1

54. Glycerol-3-phosphate dehydrogenase (NAD), EC 1.1.1.94
   Glycerol 3-phosphate + NAD+ <=> Dihydroxyacetone phosphate + H+ + NADH  (cytosol)
   Genes: WP_068895923.1 or WP_068896596.1 or WP_068897584.1 or WP_068902098.1

55. Lysophospholipase L2 (2-acylglycerophosphotidate, n-C16:1)
   2-hexadec-9-enoyl-sn-glycerol 3-phosphate + H2O => Glycerol 3-phosphate + 2 H+ + Hexadecenoate (n-C16:1)  (cytosol)

56. Lysophospholipase L2 (2-acylglycerophosphoethanolamine, n-C16:0), EC 3.1.1.5
   2-Acyl-sn-glycero-3-phosphoethanolamine (n-C16:0) + H2O => Sn-Glycero-3-phosphoethanolamine + H+ + Hexadecanoate (n-C16:0)  (cytosol)
   Genes: WP_068900619.1

57. Glycerophosphodiester phosphodiesterase (Glycerophosphoethanolamine), EC 3.1.4.46
   Sn-Glycero-3-phosphoethanolamine + H2O => Ethanolamine + Glycerol 3-phosphate + H+  (cytosol)
   Genes: WP_068897360.1 or WP_068897531.1 or WP_068897977.1

58. Lysophospholipase L2 (2-acylglycerophosphoethanolamine, n-C18:0), EC 3.1.1.5
   2-Acyl-sn-glycero-3-phosphoethanolamine (n-C18:0) + H2O => Sn-Glycero-3-phosphoethanolamine + H+ + Octadecanoate (n-C18:0)  (cytosol)
   Genes: WP_068900619.1

59. Phosphatidate phosphatase (periplasmic, n-C16:0), EC 3.1.3.4
   H2O + 1,2-dihexadecanoyl-sn-glycerol 3-phosphate => 1,2-Diacyl-sn-glycerol (dihexadecanoyl, n-C16:0) + Phosphate  (periplasm)

60. Phosphatidylglycerol phosphate phosphatase (periplasm, n-C16:0), EC 3.1.3.27
   H2O + Phosphatidylglycerophosphate (dihexadecanoyl, n-C16:0) => Phosphatidylglycerol (dihexadecanoyl, n-C16:0) + Phosphate  (periplasm)

61. Phospholipase A1 (phosphatidylglycerol, n-C16:0) (periplasm)
   H2O + Phosphatidylglycerol (dihexadecanoyl, n-C16:0) => 2-Acyl-sn-glycero-3-phosphoglycerol (n-C16:0) + H+ + Hexadecanoate (n-C16:0)  (periplasm)

62. Phospholipase A2 (phosphatidylglycerol, n-C16:0) (periplasm)
   H2O + Phosphatidylglycerol (dihexadecanoyl, n-C16:0) => 1-Acyl-sn-glycero-3-phosphoglycerol (n-C16:0) + H+ + Hexadecanoate (n-C16:0)  (periplasm)

63. Lysophospholipase L1 (2-acylglycerophosphoglycerol, n-C16:0) (periplasm)
   1-Acyl-sn-glycero-3-phosphoglycerol (n-C16:0) + H2O => Glycerophosphoglycerol + H+ + Hexadecanoate (n-C16:0)  (periplasm)

64. Phospholipase A1 (phosphatidate, n-C16:1) (periplasm)
   H2O + 1,2-dihexadec-9-enoyl-sn-glycerol 3-phosphate => 2-hexadec-9-enoyl-sn-glycerol 3-phosphate + Hexadecenoate (n-C16:1)  (periplasm)

65. Phospholipase A1 (phosphatidylethanolamine, n-C14:1) (periplasm)
   H2O + Phosphatidylethanolamine (ditetradec-7-enoyl, n-C14:1) => 2-Acyl-sn-glycero-3-phosphoethanolamine (n-C14:1) + H+ + Tetradecenoate (n-C14:1)  (periplasm)

66. Phospholipase A1 (phosphatidylethanolamine, n-C16:0) (periplasm), EC 3.1.1.32
   H2O + Phosphatidylethanolamine (dihexadecanoyl, n-C16:0) => 2-Acyl-sn-glycero-3-phosphoethanolamine (n-C16:0) + H+ + Hexadecanoate (n-C16:0)  (periplasm)

67. Phospholipase A1 (phosphatidylethanolamine, n-C18:0) (periplasm), EC 3.1.1.32
   H2O + Phosphatidylethanolamine (dioctadecanoyl, n-C18:0) => 2-Acyl-sn-glycero-3-phosphoethanolamine (n-C18:0) + H+ + Octadecanoate (n-C18:0)  (periplasm)

68. Phospholipase A1 (phosphatidylglycerol, n-C18:0) (periplasm)
   H2O + Phosphatidylglycerol (dioctadecanoyl, n-C18:0) => 2-Acyl-sn-glycero-3-phosphoglycerol (n-C18:0) + H+ + Octadecanoate (n-C18:0)  (periplasm)

69. Phospholipase A2 (phosphatidate, n-C12:0) (periplasm), EC 3.1.1.4
   H2O + 1,2-didodecanoyl-sn-glycerol 3-phosphate => 1-dodecanoyl-sn-glycerol 3-phosphate + Dodecanoate (n-C12:0) + H+  (periplasm)

70. Lysophospholipase L1 (2-acylglycerophosphotidate, n-C12:0) (periplasm), EC 3.1.1.5
   1-dodecanoyl-sn-glycerol 3-phosphate + H2O => Dodecanoate (n-C12:0) + Glycerol 3-phosphate + H+  (periplasm)

71. Phospholipase A2 (phosphatidate, n-C14:0) (periplasm), EC 3.1.1.4
   H2O + 1,2-ditetradecanoyl-sn-glycerol 3-phosphate => 1-tetradecanoyl-sn-glycerol 3-phosphate + H+ + Tetradecanoate (n-C14:0)  (periplasm)

72. Lysophospholipase L1 (2-acylglycerophosphotidate, n-C14:0) (periplasm), EC 3.1.1.5
   1-tetradecanoyl-sn-glycerol 3-phosphate + H2O => Glycerol 3-phosphate + H+ + Tetradecanoate (n-C14:0)  (periplasm)

73. Phospholipase A2 (phosphatidate, n-C14:1) (periplasm), EC 3.1.1.4
   H2O + 1,2-ditetradec-7-enoyl-sn-glycerol 3-phosphate => 1-tetradec-7-enoyl-sn-glycerol 3-phosphate + H+ + Tetradecenoate (n-C14:1)  (periplasm)

74. Lysophospholipase L1 (2-acylglycerophosphotidate, n-C14:1) (periplasm), EC 3.1.1.5
   1-tetradec-7-enoyl-sn-glycerol 3-phosphate + H2O => Glycerol 3-phosphate + H+ + Tetradecenoate (n-C14:1)  (periplasm)

75. Phospholipase A2 (phosphatidate, n-C18:0) (periplasm), EC 3.1.1.4
   H2O + 1,2-dioctadecanoyl-sn-glycerol 3-phosphate => 1-octadecanoyl-sn-glycerol 3-phosphate + H+ + Octadecanoate (n-C18:0)  (periplasm)

76. Lysophospholipase L1 (2-acylglycerophosphotidate, n-C18:0) (periplasm), EC 3.1.1.5
   1-octadecanoyl-sn-glycerol 3-phosphate + H2O => Glycerol 3-phosphate + H+ + Octadecanoate (n-C18:0)  (periplasm)

77. Phospholipase A2 (phosphatidate, n-C18:1) (periplasm)
   H2O + 1,2-dioctadec-11-enoyl-sn-glycerol 3-phosphate => 1-octadec-11-enoyl-sn-glycerol 3-phosphate + H+ + Octadecenoate (n-C18:1)  (periplasm)

78. Lysophospholipase L1 (2-acylglycerophosphotidate, n-C18:1) (periplasm)
   1-octadec-11-enoyl-sn-glycerol 3-phosphate + H2O => Glycerol 3-phosphate + H+ + Octadecenoate (n-C18:1)  (periplasm)

79. Phospholipase A2 (phosphatidylethanolamine, n-C12:0) (periplasm)
   H2O + Phosphatidylethanolamine (didodecanoyl, n-C12:0) => 1-Acyl-sn-glycero-3-phosphoethanolamine (n-C12:0) + Dodecanoate (n-C12:0) + H+  (periplasm)

80. Lysophospholipase L1 (2-acylglycerophosphoethanolamine, n-C12:0) (periplasm)
   1-Acyl-sn-glycero-3-phosphoethanolamine (n-C12:0) + H2O => Dodecanoate (n-C12:0) + Sn-Glycero-3-phosphoethanolamine + H+  (periplasm)

81. Phospholipase A2 (phosphatidylethanolamine, n-C14:0) (periplasm)
   H2O + Phosphatidylethanolamine (ditetradecanoyl, n-C14:0) => 1-Acyl-sn-glycero-3-phosphoethanolamine (n-C14:0) + H+ + Tetradecanoate (n-C14:0)  (periplasm)

82. Lysophospholipase L1 (2-acylglycerophosphoethanolamine, n-C14:0) (periplasm)
   1-Acyl-sn-glycero-3-phosphoethanolamine (n-C14:0) + H2O => Sn-Glycero-3-phosphoethanolamine + H+ + Tetradecanoate (n-C14:0)  (periplasm)

83. Phospholipase A2 (phosphatidylethanolamine, n-C16:1) (periplasm)
   H2O + Phosphatidylethanolamine (dihexadec-9enoyl, n-C16:1) => 1-Acyl-sn-glycero-3-phosphoethanolamine (n-C16:1) + H+ + Hexadecenoate (n-C16:1)  (periplasm)

84. Lysophospholipase L1 (2-acylglycerophosphoethanolamine, n-C16:1) (periplasm)
   1-Acyl-sn-glycero-3-phosphoethanolamine (n-C16:1) + H2O => Sn-Glycero-3-phosphoethanolamine + H+ + Hexadecenoate (n-C16:1)  (periplasm)

85. Phospholipase A2 (phosphatidylethanolamine, n-C18:1) (periplasm)
   H2O + Phosphatidylethanolamine (dioctadec-11-enoyl, n-C18:1) => 1-Acyl-sn-glycero-3-phosphoethanolamine (n-C18:1) + H+ + Octadecenoate (n-C18:1)  (periplasm)

86. Lysophospholipase L1 (2-acylglycerophosphoethanolamine, n-C18:1) (periplasm)
   1-Acyl-sn-glycero-3-phosphoethanolamine (n-C18:1) + H2O => Sn-Glycero-3-phosphoethanolamine + H+ + Octadecenoate (n-C18:1)  (periplasm)

Genes: WP_068900219.1, WP_084008873.1, WP_068898377.1, WP_068894242.1, WP_068897803.1, WP_068895584.1, WP_068897567.1, WP_068896099.1, WP_068894923.1, WP_068897116.1, WP_068895110.1, WP_068895923.1, WP_068896596.1, WP_068897584.1, WP_068902098.1, WP_068897360.1, WP_068897531.1, WP_068897977.1, WP_068900619.1, WP_068896960.1, WP_068900667.1, WP_068899004.1